Path2Models BMID000000141393: D-Glutamine and D-glutamate metabolism
Organism: Acidobacterium capsulatum (strain ATCC 51196 / DSM 11244 / JCM 7670)
6 reactions and 21 genes.
The model assigns no subsystems; reactions are grouped by the KEGG pathway of their KEGG reaction, so a group may be only a fragment of its pathway. Arrows are two-way because the pipeline did not curate directions.

1. UDP-N-acetylmuramoyl-L-alanine:D-glutamate ligase(ADP-forming) (MNXR5205_i), EC 6.3.2.9
   H(+) + ADP + phosphate + UDP-N-acetylmuramoyl-L-alanyl-D-glutamate(4-) <=> UDP-N-acetylmuramoyl-L-alaninate(3-) + ATP + D-glutamate  (intracellular)
   Genes: ACP_1088 or MetaCyc_GKF4_1066_MONOMER

2. glutamate racemase (MNXR31606_i), EC 5.1.1.3
   L-glutamate <=> D-glutamate  (intracellular)
   Genes: ACP_1012 or MetaCyc_GKF4_990_MONOMER

3. UDP-N-acetylmuramate:L-alanine ligase (ADP-forming) (MNXR55986_i), EC 6.3.2.8
   H(+) + UDP-N-acetylmuramoyl-L-alaninate(3-) + ADP + phosphate <=> ATP + L-alanine zwitterion + UDP-N-acetyl-alpha-D-muramate  (intracellular)
   Genes: ACP_1083 or MetaCyc_GKF4_1061_MONOMER

4. L-Glutamine amidohydrolase (MNXR32746_i), EC 1.4.1.13, 1.4.7.1, 3.5.1.2, 3.5.1.38, 4.3.3.6, 6.3.5.4, 6.3.5.5
   H2O + L-glutamine zwitterion <=> NH4(+) + L-glutamate  (intracellular)
   Genes: ACP_0595 or ACP_1250 or MetaCyc_GKF4_451_MONOMER or MetaCyc_GKF4_3167_MONOMER or MetaCyc_GKF4_672_MONOMER or MetaCyc_GKF4_673_MONOMER or MetaCyc_GKF4_1023_MONOMER or MetaCyc_GKF4_1784_MONOMER or MetaCyc_GKF4_2476_MONOMER or MetaCyc_GKF4_2942_MONOMER

5. L-glutamate:NAD+ oxidoreductase (deaminating) (MNXR32818_i), EC 1.4.1.2, 1.4.1.3, 1.4.1.4
   H2O + NAD(+) + L-glutamate <=> H(+) + NADH(2-) + NH4(+) + 2-oxoglutarate  (intracellular)
   Genes: ACP_2883 or ACP_2334 or ACP_2997 or ACP_3309

6. L-Glutamate:NADP+ oxidoreductase (deaminating) (MNXR33333_i), EC 1.4.1.13, 1.4.1.2, 1.4.1.3, 1.4.1.4
   H2O + NADP(+) + L-glutamate <=> H(+) + NH4(+) + 2-oxoglutarate + NADPH  (intracellular)
   Genes: ACP_2883 or ACP_2334 or ACP_2997 or ACP_3309 or MetaCyc_GKF4_2942_MONOMER or MetaCyc_GKF4_2829_MONOMER

Genes: ACP_2883, ACP_2334, ACP_2997, ACP_3309, MetaCyc_GKF4_2942_MONOMER, MetaCyc_GKF4_2829_MONOMER, ACP_1083, MetaCyc_GKF4_1061_MONOMER, ACP_1088, MetaCyc_GKF4_1066_MONOMER, ACP_1012, MetaCyc_GKF4_990_MONOMER, ACP_0595, ACP_1250, MetaCyc_GKF4_451_MONOMER, MetaCyc_GKF4_3167_MONOMER, MetaCyc_GKF4_672_MONOMER, MetaCyc_GKF4_673_MONOMER, MetaCyc_GKF4_1023_MONOMER, MetaCyc_GKF4_1784_MONOMER, MetaCyc_GKF4_2476_MONOMER